2014_06_23_model (marichards/methanococcus): Phenylalanine, tyrosine and tryptophan biosynthesis
Organism: an organism or community that the file does not name
19 reactions and 17 genes.
The model file names no subsystems; reactions are grouped by the subsystem or pathway that their identifiers have in BiGG, VMH, KEGG or MetaCyc, so a group may be only a fragment of its pathway.

1. L-Aspartate:2-oxoglutarate aminotransferase, EC 2.6.1.57, 2.6.1.78
   Oxaloacetate + Pretyrosine ⇌ L-Aspartate + Prephenate  (cytosol)
   Genes: mmp1072 or mmp1527

2. Prephenate hydro-lyase (decarboxylating), EC 4.2.1.51, 4.2.1.91
   H + Prephenate → CO2 + H2O + Phenylpyruvate  (cytosol)
   Genes: mmp1528

3. Prephenate:NADP+ oxidoreductase(decarboxylating), EC 1.3.1.13
   NADP + Prephenate → CO2 + NADPH + p-hydroxyphenylpyruvate  (cytosol)
   Genes: mmp1514

4. Prephenate:NAD+ oxidoreductase(decarboxylating), EC 1.3.1.12
   NAD + Prephenate → CO2 + NADH + p-hydroxyphenylpyruvate  (cytosol)
   Genes: mmp1514

5. ATP:shikimate 3-phosphotransferase, EC 2.7.1.71
   ATP + Shikimate ⇌ ADP + 3-phosphoshikimate  (cytosol)
   Genes: mmp0320

6. Phosphoenolpyruvate:3-phosphoshikimate, EC 2.5.1.19
   Phosphoenolpyruvate + 3-phosphoshikimate ⇌ H + Phosphate + 5-O-1-Carboxyvinyl-3-phosphoshikimate  (cytosol)
   Genes: mmp1205

7. 5-O-(1-Carboxyvinyl)-3-phosphoshikimate phosphate-lyase, EC 4.2.3.5
   5-O-1-Carboxyvinyl-3-phosphoshikimate → H + Phosphate + Chorismate  (cytosol)
   Genes: mmp1333

8. Chorismate pyruvate-lyase (amino-accepting), EC 4.1.3.27
   NH3 + Chorismate → H + H2O + Pyruvate + Anthranilate  (cytosol)
   Genes: mmp1006 and mmp1005

9. N-(5-Phospho-D-ribosyl)anthranilate:pyrophosphate, EC 2.4.2.18
   PRPP + Anthranilate → PPi + N-5-phosphoribosyl-anthranilate  (cytosol)
   Genes: mmp1007

10. N-(5-Phospho-beta-D-ribosyl)anthranilate ketol-isomerase, EC 5.3.1.24
   N-5-phosphoribosyl-anthranilate ⇌ 1-2-carboxyphenylamino-1-deoxyribulose_5-phosphate  (cytosol)
   Genes: mmp1004

11. 1-(2-Carboxyphenylamino)-1-deoxy-D-ribulose-5-phosphate, EC 4.1.1.48
   H + 1-2-carboxyphenylamino-1-deoxyribulose_5-phosphate → CO2 + H2O + Indoleglycerol_phosphate  (cytosol)
   Genes: mmp1008

12. (1S,2R)-1-C-(indol-3-yl)glycerol 3-phosphate, EC 4.1.2.8, 4.2.1.20
   Indoleglycerol_phosphate ⇌ Glyceraldehyde3-phosphate + indol  (cytosol)
   Genes: mmp1002 and mmp1003

13. L-Serine hydro-lyase (adding indoleglycerol-phosphate), EC 4.2.1.122, 4.2.1.20
   L-Serine + indol → H2O + L-Tryptophan  (cytosol)
   Genes: mmp1002 and mmp1003

14. Chorismate pyruvate-lyase (amino-accepting), EC 4.1.3.27
   L-Glutamine + Chorismate → H + L-Glutamate + Pyruvate + Anthranilate  (cytosol)
   Genes: mmp1006 and mmp1005

15. Chorismate pyruvatemutase, EC 5.4.99.5
   Chorismate → Prephenate  (cytosol)

16. Shikimate:NADP+ 5-oxidoreductase, EC 1.1.1.25, 1.1.1.282
   NADP + Shikimate ⇌ H + NADPH + 3-Dehydroshikimate  (cytosol)
   Genes: mmp0936

17. Phosphoenolpyruvate:D-erythrose-4-phosphate, EC 2.5.1.54, 4.1.2.15
   H2O + Phosphoenolpyruvate + D-Erythrose4-phosphate → H + DAHP + Phosphate  (cytosol)
   Genes: mmp1528

18. 2-Dehydro-3-deoxy-D-arabino-heptonate 7-phosphate phosphate-lyase, EC 4.2.3.4
   DAHP → H + 5-Dehydroquinate + Phosphate  (cytosol)
   Genes: mmp0006

19. 3-Dehydroquinate hydro-lyase, EC 4.2.1.10
   5-Dehydroquinate → H2O + 3-Dehydroshikimate  (cytosol)
   Genes: mmp1394